Pathway: Biosynthesis of nucleotide sugars - Campylobacter fetus subsp. fetus 82-40
KEGG pathway cff01250
Organism: Campylobacter fetus subsp. fetus 82-40 (Prokaryotes > Bacteria > Campylobacterota > Campylobacter)
Projected from a reference pathway through KEGG orthologs, so not all of it need apply to this organism.
Class: Pathway map

[UDP-MurNAc biosynthesis, Fru-6P => UDP-MurNAc (module M00995, complete in this genome)]
Step 1: D-Fructose 6-phosphate => D-Glucosamine 6-phosphate. L-Glutamine + D-Fructose 6-phosphate <=> L-Glutamate + D-Glucosamine 6-phosphate (R00768, EC 2.6.1.16). Catalysed by glutamine---fructose-6-phosphate transaminase (isomerizing): glmS (CFF8240_0586).
Step 2: D-Glucosamine 6-phosphate => alpha-D-Glucosamine 1-phosphate. alpha-D-Glucosamine 1-phosphate <=> D-Glucosamine 6-phosphate (R02060, EC 5.4.2.10). Catalysed by phosphoglucosamine mutase: glmM (CFF8240_1717).
Step 3: alpha-D-Glucosamine 1-phosphate => N-Acetyl-alpha-D-glucosamine 1-phosphate. Acetyl-CoA + alpha-D-Glucosamine 1-phosphate <=> CoA + N-Acetyl-alpha-D-glucosamine 1-phosphate (R05332, EC 2.3.1.157). Catalysed by bifunctional UDP-N-acetylglucosamine pyrophosphorylase / glucosamine-1-phosphate N-acetyltransferase: CFF8240_0753.
Step 4: N-Acetyl-alpha-D-glucosamine 1-phosphate => UDP-N-acetyl-alpha-D-glucosamine. UTP + N-Acetyl-alpha-D-glucosamine 1-phosphate <=> Diphosphate + UDP-N-acetyl-alpha-D-glucosamine (R00416, EC 2.7.7.23). Catalysed by bifunctional UDP-N-acetylglucosamine pyrophosphorylase / glucosamine-1-phosphate N-acetyltransferase: CFF8240_0753.
Step 5: UDP-N-acetyl-alpha-D-glucosamine => UDP-N-acetyl-3-(1-carboxyvinyl)-D-glucosamine. Phosphoenolpyruvate + UDP-N-acetyl-alpha-D-glucosamine <=> UDP-N-acetyl-3-(1-carboxyvinyl)-D-glucosamine + Orthophosphate (R00660, EC 2.5.1.7). Catalysed by UDP-N-acetylglucosamine 1-carboxyvinyltransferase: murA (CFF8240_0888).
Step 6: UDP-N-acetyl-3-(1-carboxyvinyl)-D-glucosamine => UDP-N-acetylmuramate. UDP-N-acetylmuramate + NAD+ <=> UDP-N-acetyl-3-(1-carboxyvinyl)-D-glucosamine + NADH + H+ (R03191, EC 1.3.1.98). Catalysed by UDP-N-acetylmuramate dehydrogenase: murB (CFF8240_0204). Alternatively: UDP-N-acetylmuramate + NADP+ <=> UDP-N-acetyl-3-(1-carboxyvinyl)-D-glucosamine + NADPH + H+ (R03192, EC 1.3.1.98). Catalysed by UDP-N-acetylmuramate dehydrogenase: murB.

[ADP-LDmanHep biosynthesis, sedoheptulose-7P => ADP-LDmanHep (module M00064, complete in this genome)]
Step 1: Sedoheptulose 7-phosphate <=> D-glycero-beta-D-manno-Heptose 7-phosphate (R05645, EC 5.3.1.28). Catalysed by D-sedoheptulose 7-phosphate isomerase: gmhA (CFF8240_1410).
Step 2: D-glycero-beta-D-manno-Heptose 7-phosphate => D-glycero-beta-D-manno-Heptose 1,7-bisphosphate. ATP + D-glycero-beta-D-manno-Heptose 7-phosphate <=> ADP + D-glycero-beta-D-manno-Heptose 1,7-bisphosphate (R05646, EC 2.7.1.167). Catalysed by D-beta-D-heptose 7-phosphate kinase / D-beta-D-heptose 1-phosphate adenosyltransferase: CFF8240_1413.
Step 3: D-glycero-beta-D-manno-Heptose 1,7-bisphosphate => D-glycero-beta-D-manno-Heptose 1-phosphate. D-glycero-beta-D-manno-Heptose 1,7-bisphosphate + H2O <=> D-glycero-beta-D-manno-Heptose 1-phosphate + Orthophosphate (R05647, EC 3.1.3.82). Catalysed by D-glycero-D-manno-heptose 1,7-bisphosphate phosphatase: CFF8240_1415.
Step 4: D-glycero-beta-D-manno-Heptose 1-phosphate => ADP-D-glycero-beta-D-manno-heptose. ATP + D-glycero-beta-D-manno-Heptose 1-phosphate <=> Diphosphate + ADP-D-glycero-beta-D-manno-heptose (R05644, EC 2.7.7.70). Catalysed by D-beta-D-heptose 7-phosphate kinase / D-beta-D-heptose 1-phosphate adenosyltransferase: CFF8240_1413.
Step 5: ADP-D-glycero-beta-D-manno-heptose <=> ADP-L-glycero-beta-D-manno-heptose (R05176, EC 5.1.3.20). Catalysed by ADP-L-glycero-D-manno-heptose 6-epimerase: rfaD (CFF8240_1414).

[CMP-KDO biosynthesis, ribulose-5P => CMP-KDO (module M00063, complete in this genome)]
Step 1: D-Ribulose 5-phosphate => D-Arabinose 5-phosphate. D-Arabinose 5-phosphate <=> D-Ribulose 5-phosphate (R01530, EC 5.3.1.13). Catalysed by arabinose-5-phosphate isomerase: CFF8240_1810.
Step 2: D-Arabinose 5-phosphate => 3-Deoxy-D-manno-octulosonate 8-phosphate. 3-Deoxy-D-manno-octulosonate 8-phosphate + Orthophosphate <=> Phosphoenolpyruvate + D-Arabinose 5-phosphate + H2O (R03254, EC 2.5.1.55). Catalysed by 2-dehydro-3-deoxyphosphooctonate aldolase (KDO 8-P synthase): kdsA (CFF8240_1337).
Step 3: 3-Deoxy-D-manno-octulosonate 8-phosphate => 3-Deoxy-D-manno-octulosonate. 3-Deoxy-D-manno-octulosonate 8-phosphate + H2O <=> 3-Deoxy-D-manno-octulosonate + Orthophosphate (R03350, EC 3.1.3.45). Catalysed by 3-deoxy-D-manno-octulosonate 8-phosphate phosphatase (KDO 8-P phosphatase): CFF8240_1188.
Step 4: 3-Deoxy-D-manno-octulosonate => CMP-3-deoxy-D-manno-octulosonate. CTP + 3-Deoxy-D-manno-octulosonate <=> Diphosphate + CMP-3-deoxy-D-manno-octulosonate (R03351, EC 2.7.7.38). Catalysed by 3-deoxy-manno-octulosonate cytidylyltransferase (CMP-KDO synthetase): kdsB (CFF8240_1083).

[UDP-BacNAc4NAc biosynthesis, UDP-GlcNAc => UDP-BacNAc4NAc (module M01010, complete in this genome)]
Step 1: UDP-N-acetyl-alpha-D-glucosamine => UDP-2-acetamido-4-dehydro-2,6-dideoxyglucose. UDP-N-acetyl-alpha-D-glucosamine <=> UDP-2-acetamido-4-dehydro-2,6-dideoxyglucose + H2O (R10266, EC 4.2.1.135). Catalysed by UDP-N-acetylglucosamine 4,6-dehydratase: CFF8240_1354.
Step 2: UDP-2-acetamido-4-dehydro-2,6-dideoxyglucose => UDP-2-acetamido-4-amino-2,4,6-trideoxy-alpha-D-glucose. UDP-2-acetamido-4-amino-2,4,6-trideoxy-alpha-D-glucose + 2-Oxoglutarate <=> UDP-2-acetamido-4-dehydro-2,6-dideoxyglucose + L-Glutamate (R04529, EC 2.6.1.34). Catalysed by UDP-N-acetylbacillosamine transaminase: CFF8240_1355.
Step 3: UDP-2-acetamido-4-amino-2,4,6-trideoxy-alpha-D-glucose => UDP-N,N'-diacetylbacillosamine. UDP-2-acetamido-4-amino-2,4,6-trideoxy-alpha-D-glucose + Acetyl-CoA <=> UDP-N,N'-diacetylbacillosamine + CoA (R10099, EC 2.3.1.203). Catalysed by UDP-N-acetylbacillosamine N-acetyltransferase: CFF8240_1380.

[UDP-GlcA/GalA biosynthesis, UDP-Glc => UDP-GlcA => UDP-GalA (module M00999, complete in this genome)]
Step 1: UDP-glucose => UDP-glucuronate. UDP-glucose + H2O + 2 NAD+ <=> UDP-glucuronate + 2 NADH + 2 H+ (R00286, EC 1.1.1.22). Catalysed by UDPglucose 6-dehydrogenase: CFF8240_1388.
Step 2: UDP-glucuronate <=> UDP-D-galacturonate (R01385, EC 5.1.3.6). Catalysed by UDP-glucuronate 4-epimerase: CFF8240_1396.

[UDP-Galf biosynthesis, UDP-Glc => UDP-Galf (module M01004, complete in this genome)]
Step 1: UDP-glucose <=> UDP-alpha-D-galactose (R00291, EC 5.1.3.2). Catalysed by UDP-glucose 4-epimerase: galE (CFF8240_1392).
Step 2: UDP-alpha-D-galactose <=> UDP-alpha-D-galactofuranose (R00505, EC 5.4.99.9). Catalysed by UDP-galactopyranose mutase: CFF8240_1602.

[CMP-Pse5Ac7Ac biosynthesis, UDP-GlcNAc => CMP-Pse5Ac7Ac (module M01007, partly present)]
Step 1: UDP-N-acetyl-alpha-D-glucosamine => UDP-2-acetamido-2,6-dideoxy-beta-L-arabino-hexos-4-ulose. UDP-N-acetyl-alpha-D-glucosamine <=> UDP-2-acetamido-2,6-dideoxy-beta-L-arabino-hexos-4-ulose + H2O (R09697, EC 4.2.1.115). Catalysed by UDP-N-acetylglucosamine 4,6-dehydratase: CFF8240_1633.
Step 2: UDP-2-acetamido-2,6-dideoxy-beta-L-arabino-hexos-4-ulose => UDP-4-amino-4,6-dideoxy-N-acetyl-beta-L-altrosamine. UDP-4-amino-4,6-dideoxy-N-acetyl-beta-L-altrosamine + 2-Oxoglutarate <=> UDP-2-acetamido-2,6-dideoxy-beta-L-arabino-hexos-4-ulose + L-Glutamate (R09825, EC 2.6.1.92). Catalysed by UDP-4-amino-4,6-dideoxy-L-N-acetyl-beta-L-altrosamine transaminase: CFF8240_1567.
Step 3: UDP-4-amino-4,6-dideoxy-N-acetyl-beta-L-altrosamine => UDP-2,4-bis(acetamido)-2,4,6-trideoxy-beta-L-altropyranose. UDP-4-amino-4,6-dideoxy-N-acetyl-beta-L-altrosamine + Acetyl-CoA <=> UDP-2,4-bis(acetamido)-2,4,6-trideoxy-beta-L-altropyranose + CoA (R09842, EC 2.3.1.202). Catalysed by UDP-4-amino-4,6-dideoxy-N-acetyl-beta-L-altrosamine N-acetyltransferase: CFF8240_1634.
Step 4: UDP-2,4-bis(acetamido)-2,4,6-trideoxy-beta-L-altropyranose => 2,4-Bis(acetamido)-2,4,6-trideoxy-beta-L-altropyranose. Reaction R09834. No gene is listed for this step.
Step 5: 2,4-Bis(acetamido)-2,4,6-trideoxy-beta-L-altropyranose => Pseudaminic acid. 2,4-Bis(acetamido)-2,4,6-trideoxy-beta-L-altropyranose + Phosphoenolpyruvate + H2O <=> Pseudaminic acid + Orthophosphate (R09841, EC 2.5.1.97). Catalysed by pseudaminic acid synthase: CFF8240_1556.
Step 6: Pseudaminic acid => CMP-pseudaminic acid. Pseudaminic acid + CTP <=> CMP-pseudaminic acid + Diphosphate (R09843, EC 2.7.7.81). Catalysed by pseudaminic acid cytidylyltransferase: CFF8240_1549.

[UDP-Glc biosynthesis, Glc => UDP-Glc (module M00549, partly present)]
Step 1: alpha-D-Glucose => alpha-D-Glucose 6-phosphate. Reaction R01786 or R02189. No gene is listed for this step.
Step 2: alpha-D-Glucose 6-phosphate => D-Glucose 1-phosphate. D-Glucose 1-phosphate <=> alpha-D-Glucose 6-phosphate (R00959, EC 5.4.2.2). Catalysed by phosphomannomutase / phosphoglucomutase: CFF8240_0102.
Step 3: D-Glucose 1-phosphate => UDP-glucose. UTP + D-Glucose 1-phosphate <=> Diphosphate + UDP-glucose (R00289, EC 2.7.7.9). Catalysed by UTP--glucose-1-phosphate uridylyltransferase: galU (CFF8240_0078).

[GDP-DDmanHep biosynthesis, sedoheptulose-7P => GDP-DDmanHep (module M01028, partly present)]
Step 1: Sedoheptulose 7-phosphate <=> D-glycero-alpha-D-manno-Heptose 7-phosphate (R09769, EC 5.3.1.28). Catalysed by D-sedoheptulose 7-phosphate isomerase: gmhA.
Step 2: D-glycero-alpha-D-manno-Heptose 7-phosphate => D-glycero-alpha-D-manno-Heptose 1,7-bisphosphate. Reaction R09770. No gene is listed for this step.
Step 3: D-glycero-alpha-D-manno-Heptose 1,7-bisphosphate => D-glycero-alpha-D-manno-Heptose 1-phosphate. D-glycero-alpha-D-manno-Heptose 1,7-bisphosphate + H2O <=> D-glycero-alpha-D-manno-Heptose 1-phosphate + Orthophosphate (R09771, EC 3.1.3.83). Catalysed by D-glycero-D-manno-heptose 1,7-bisphosphate phosphatase: CFF8240_1415.
Step 4: D-glycero-alpha-D-manno-Heptose 1-phosphate => GDP-D-glycero-alpha-D-manno-heptose. Reaction R09772. No gene is listed for this step.

[UDP-GalNAcA biosynthesis, UDP-GlcNAc => UDP-GalNAcA (module M01036, partly present)]
Step 1: UDP-N-acetyl-alpha-D-glucosamine => UDP-N-acetyl-2-amino-2-deoxy-D-glucuronate. UDP-N-acetyl-alpha-D-glucosamine + 2 NAD+ + H2O <=> UDP-N-acetyl-2-amino-2-deoxy-D-glucuronate + 2 NADH + 2 H+ (R00421, EC 1.1.1.136). Catalysed by UDP-N-acetyl-D-glucosamine/UDP-N-acetyl-D-galactosamine dehydrogenase: CFF8240_1397.
Step 2: UDP-N-acetyl-2-amino-2-deoxy-D-glucuronate <=> UDP-N-acetyl-D-galactosaminuronic acid. Reaction R08706. No gene is listed for this step.
Step 3: From the substrate of step 1: UDP-N-acetyl-alpha-D-glucosamine <=> UDP-N-acetyl-D-galactosamine. Reaction R00418. No gene is listed for this step.
Step 4: UDP-N-acetyl-D-galactosamine => UDP-N-acetyl-D-galactosaminuronic acid. UDP-N-acetyl-D-galactosamine + 2 NAD+ + H2O <=> UDP-N-acetyl-D-galactosaminuronic acid + 2 NADH + 2 H+ (R06894, EC 1.1.1.-). Catalysed by UDP-N-acetyl-D-glucosamine/UDP-N-acetyl-D-galactosamine dehydrogenase: CFF8240_1397.

[GDP-Man biosynthesis, Man => GDP-Man (module M01015, partly present)]
Step 1: D-Mannose => D-Mannose 6-phosphate. Reaction R01326. No gene is listed for this step.
Step 2: D-Mannose 6-phosphate <=> D-Mannose 1-phosphate (R01818, EC 5.4.2.8). Catalysed by phosphomannomutase / phosphoglucomutase: CFF8240_0102.
Step 3: D-Mannose 1-phosphate => GDP-mannose. GTP + D-Mannose 1-phosphate <=> Diphosphate + GDP-mannose (R00885, EC 2.7.7.13). Catalysed by mannose-1-phosphate guanylyltransferase: CFF8240_0103.

[Further reactions]
alpha-D-Glucose 6-phosphate <=> D-Fructose 6-phosphate (R13199, EC 5.3.1.9). Catalysed by glucose-6-phosphate isomerase: pgi (CFF8240_0079).
UDP-L-arabinose <=> UDP-L-arabinofuranose (R09009, EC 5.4.99.9). Catalysed by UDP-galactopyranose mutase: CFF8240_1602.

[Modules complete in this genome]
CMP-KDO biosynthesis, ribulose-5P => CMP-KDO (M00063)
ADP-LDmanHep biosynthesis, sedoheptulose-7P => ADP-LDmanHep (M00064)
UDP-GlcNAc biosynthesis, prokaryotes, Fru-6P => UDP-GlcNAc (M00909)
UDP-MurNAc biosynthesis, Fru-6P => UDP-MurNAc (M00995)
UDP-GlcA/GalA biosynthesis, UDP-Glc => UDP-GlcA => UDP-GalA (M00999)
UDP-BacNAc4NAc biosynthesis, UDP-GlcNAc => UDP-BacNAc4NAc (M01010)
UDP-Galf biosynthesis, UDP-Glc => UDP-Galf (M01004)
